NAD metabolism in Megasphaera elsdenii
Subsystem of panMegasphaera_elsdenii (korem-lab/pymgpipe), a genome-scale metabolic model of Megasphaera elsdenii. It holds 16 reactions and 15 genes.

reaction | equation | compartment | EC | gene rule | PMID
ASPO1: L-aspartate oxidase | L-aspartate + Water + O2 => Hydrogen peroxide + Ammonium + Oxaloacetate | cytosol | 1.4.3.16, 1.4.3.2 | g.28311.CDS.491 | -
ASPO6: L-aspartate oxidase | L-aspartate + O2 => Hydrogen peroxide + proton + Iminoaspartate | cytosol | 1.4.3.16 | 907.4.11.peg | -
QULNS: quinolinate synthase | Dihydroxyacetone phosphate + Iminoaspartate => 2 Water + hydrogenphosphate + quinolinate(2-) | cytosol | 2.5.1.72 | 907.4.396.peg | -
NNDPR: Nicotinate-Nucleotide Diphosphorylase (Carboxylating) | 2 proton + 5-Phospho-alpha-D-ribose 1-diphosphate + quinolinate(2-) => Carbon dioxide + Nicotinate D-ribonucleotide + Diphosphate | cytosol | 2.4.2.19 | 907.4.394.peg | -
NNATr: Nicotinate-Nucleotide Adenylyltransferase | ATP + proton + Nicotinate D-ribonucleotide => Deamino-NAD+ + Diphosphate | cytosol | 2.7.7.1, 2.7.7.18 | 907.4.309.peg | -
NADS1: NAD synthase (nh3) | ATP + Deamino-NAD+ + Ammonium => AMP + proton + Nicotinamide adenine dinucleotide + Diphosphate | cytosol | 6.3.1.5, 6.3.5.1 | 907.4.355.peg | -
NADS2: NAD Synthase (Glutamine-Hydrolysing) | ATP + Deamino-NAD+ + L-glutamine + Water => AMP + L-glutamate + proton + Nicotinamide adenine dinucleotide + Diphosphate | cytosol | 6.3.5.1 | g.28311.CDS.872 | -
NNDMBRT: Nicotinate-nucleotide dimethylbenzimidazole phosphoribosyltransferase | 5,6-Dimethylbenzimidazole + Nicotinate D-ribonucleotide => N1-(5-Phospho-alpha-D-ribosyl)-5,6-dimethylbenzimidazole + proton + Nicotinate | cytosol | 2.4.2.21 | g.28311.CDS.1027 or g.28311.CDS.1287 | -
NAPRT: NAPRTase | proton + Nicotinate + 5-Phospho-alpha-D-ribose 1-diphosphate => Nicotinate D-ribonucleotide + Diphosphate | cytosol | 2.4.2.11 | g.28311.CDS.750 | -
NT5C: Nicotinate D-Ribonucleotide Phosphohydrolase | Water + Nicotinate D-ribonucleotide => Nicotinate D-ribonucleoside + hydrogenphosphate | cytosol | 3.1.3.-, 3.1.3.5 | g.28311.CDS.2075 | -
NP1_r: nucleotide phosphatase | proton + Nicotinate + alpha-D-Ribose 1-phosphate <=> Nicotinate D-ribonucleoside + hydrogenphosphate | cytosol | 2.4.2.1 | g.28311.CDS.1018 or g.28311.CDS.1230 | -
NADK: NAD Kinase | ATP + Nicotinamide adenine dinucleotide => ADP + proton + Nicotinamide adenine dinucleotide phosphate | cytosol | 2.7.1.23 | g.28311.CDS.1306 | -
NADK2: NAD kinase (dTTP) | dTTP + Nicotinamide adenine dinucleotide => dTDP + proton + Nicotinamide adenine dinucleotide phosphate | cytosol | 2.7.1.23 | g.28311.CDS.1306 | -
NADN: NAD Nucleosidase | Water + Nicotinamide adenine dinucleotide => ADPribose + proton + Nicotinamide | cytosol | 3.2.2.5, 3.2.2.6, 3.5.1.- | - | -
NNAM: nicotinamidase | Water + Nicotinamide => Nicotinate + Ammonium | cytosol | 3.5.1.19 | g.28311.CDS.796 | -
PNP: Purine-Nucleoside Phosphorylase | hydrogenphosphate + N-Ribosylnicotinamide <=> proton + Nicotinamide + alpha-D-Ribose 1-phosphate | cytosol | 2.4.2, 2.4.2.1 | g.28311.CDS.1018 or g.28311.CDS.1230 | -